Cardiolipin Biosynthesis CL(i-12:0/i-20:0/a-15:0/a-15:0)[rac] (SMP0527472)

Organism: Mus musculus
Category: Metabolite Pathway / Metabolic

Summary
Cardiolipin (CL) is an important component of the inner mitochondrial membrane where it constitutes about 20% of the total lipid composition. It is essential for the optimal function of numerous enzymes that are involved in mitochondrial energy metabolism (Wikipedia). Cardiolipin biosynthesis occurs mainly in the mitochondria, but there also exists an alternative synthesis route for CDP-diacylglycerol that takes place in the endoplasmic reticulum. This second route may supplement this pathway. All membrane-localized enzymes are coloured dark green in the image. First, dihydroxyacetone phosphate (or glycerone phosphate) from glycolysis is used by the cytosolic enzyme glycerol-3-phosphate dehydrogenase [NAD(+)] to synthesize sn-glycerol 3-phosphate. Second, the mitochondrial outer membrane enzyme glycerol-3-phosphate acyltransferase esterifies an acyl-group to the sn-1 position of sn-glycerol 3-phosphate to form 1-acyl-sn-glycerol 3-phosphate (lysophosphatidic acid or LPA). Third, the enzyme 1-acyl-sn-glycerol-3-phosphate acyltransferase converts LPA into phosphatidic acid (PA or 1,2-diacyl-sn-glycerol 3-phosphate) by esterifying an acyl-group to the sn-2 position of the glycerol backbone. PA is then transferred to the inner mitochondrial membrane to continue cardiolipin synthesis. Fourth, magnesium-dependent phosphatidate cytidylyltransferase catalyzes the conversion of PA into CDP-diacylglycerol. Fifth, CDP-diacylglycerol--glycerol-3-phosphate 3-phosphatidyltransferase synthesizes phosphatidylglycerophosphate (PGP). Sixth, phosphatidylglycerophosphatase and protein-tyrosine phosphatase dephosphorylates PGP to form phosphatidylglycerol (PG). Last, cardiolipin synthase catalyzes the synthesis of cardiolipin by transferring a phosphatidyl group from a second CDP-diacylglycerol to PG. It requires a divalent metal cation cofactor.

Reactions among these elements
1. Dihydroxyacetone phosphate + NADH => Glycerol 3-phosphate + NAD; enzyme: Glycerol-3-phosphate dehydrogenase [NAD(+)], cytoplasmic (Gpd1)
2. Isododecanoyl-CoA + Glycerol 3-phosphate => Coenzyme A + LysoPA(i-12:0/0:0); enzyme: Glycerol-3-phosphate acyltransferase
3. LysoPA(i-12:0/0:0) + Isoeicosanoyl-CoA => PA(i-12:0/i-20:0) + Coenzyme A; enzyme: 1-Acyl-sn-glycerol-3-phosphate acyltransferase epsilon
4. Cytidine triphosphate + PA(i-12:0/i-20:0) => Pyrophosphate + CDP-DG(i-12:0/i-20:0); enzyme: Phosphatidate cytidylyltransferase 2
5. CDP-DG(i-12:0/i-20:0) + Glycerol 3-phosphate => PGP(i-12:0/i-20:0) + Cytidine monophosphate; enzyme: CDP-diacylglycerol--glycerol-3-phosphate 3-phosphatidyltransferase, mitochondrial

Proteins
Glycerol-3-phosphate dehydrogenase [NAD(+)], cytoplasmic (Gpd1, P13707); Glycerol-3-phosphate dehydrogenase [NAD(+)], cytoplasmic (Gpd1, Q5DTS5); 1-Acyl-sn-glycerol-3-phosphate acyltransferase epsilon (Agpat5, Q9D1E8); 1-acyl-sn-glycerol-3-phosphate acyltransferase epsilon (Agpat5, Q8CGN6); Phosphatidate cytidylyltransferase 2 (Cds2, Q99L43); Phosphatidate cytidylyltransferase 2 (Cds2, Q6NSU1); CDP-diacylglycerol--glycerol-3-phosphate 3-phosphatidyltransferase, mitochondrial (Pgs1, Q8BHF7); CDP-diacylglycerol--glycerol-3-phosphate 3-phosphatidyltransferase, mitochondrial (Pgs1, Q8R4R7); Phosphatidylglycerophosphatase and protein-tyrosine phosphatase 1 (Ptpmt1, Q66GT5); Phosphatidylglycerophosphatase and protein-tyrosine phosphatase 1 (Ptpmt1, Q9D622); Glycerol-3-phosphate acyltransferase; Cardiolipin synthase

Genes in the diagram
Gpam, Crls1

Metabolites
CDP-DG(a-15:0/a-15:0); CDP-DG(i-12:0/i-20:0); Coenzyme A; Cytidine monophosphate; Cytidine triphosphate; Dihydroxyacetone phosphate; Glycerol 3-phosphate; Hydrogen Ion; Isododecanoyl-CoA; Isoeicosanoyl-CoA; LysoPA(i-12:0/0:0); NAD; NADH; PA(i-12:0/i-20:0); PG(16:0/16:0); PGP(i-12:0/i-20:0); Phosphate; Pyrophosphate; Water

References
PMID 3027100, PMID 3755721, PMID 3015943, PMID 1721057, PMID 16682971, PMID 16141072